Path2Models BMID000000141597: Biosynthesis of ansamycins
Organism: Streptococcus parauberis (strain KCTC 11537)
1 reaction and 3 genes.
The model assigns no subsystems; reactions are grouped by the KEGG pathway of their KEGG reaction, so a group may be only a fragment of its pathway. Arrows are two-way because the pipeline did not curate directions.

reaction | equation | compartment | EC | gene rule | PMID
MNXR60191_i: sedoheptulose-7-phosphate:D-glyceraldehyde-3-phosphate glycolaldehydetransferase | sedoheptulose 7-phosphate(2-) + 1-deoxy-1-imino-D-erythrose 4-phosphate <-> 3-amino-3-deoxy-D-fructose 6-phosphate + D-ribose 5-phosphate | intracellular | 2.2.1.-, 2.2.1.1 | STP_0265 or STP_1772 or STP_1773 | -

Genes: STP_0265, STP_1772, STP_1773